# Ubiquinone and other terpenoid-quinone biosynthesis - Agrobacterium tumefaciens Ach5
KEGG pathway atf00130
Organism: Agrobacterium tumefaciens Ach5 (Prokaryotes > Bacteria > Alphaproteobacteria > Agrobacterium)
Projected from a reference pathway through KEGG orthologs, so not all of it need apply to this organism.
Class: Metabolism > Metabolism of cofactors and vitamins

Ubiquinone biosynthesis, prokaryotes, chorismate (+ polyprenyl-PP) => ubiquinol (module M00117, partly present)
1) Chorismate <=> 4-Hydroxybenzoate. Reaction R01302. No gene is listed for this step.
2) 4-Hydroxybenzoate + all-trans-Polyprenyl diphosphate => 4-Hydroxy-3-polyprenylbenzoate. all-trans-Polyprenyl diphosphate + 4-Hydroxybenzoate <=> 4-Hydroxy-3-polyprenylbenzoate + Diphosphate (R05000, EC 2.5.1.39). Catalysed by 4-hydroxybenzoate polyprenyltransferase: ubiA (Ach5_05710).
3) 4-Hydroxy-3-polyprenylbenzoate => 2-Polyprenylphenol. Reaction R04985. No gene is listed for this step.
4) 2-Polyprenylphenol => 2-Polyprenyl-6-hydroxyphenol. Reaction R08768. No gene is listed for this step.
5) 2-Polyprenyl-6-hydroxyphenol => 2-Polyprenyl-6-methoxyphenol. 2-Polyprenyl-6-hydroxyphenol + S-Adenosyl-L-methionine <=> 2-Polyprenyl-6-methoxyphenol + S-Adenosyl-L-homocysteine (R08769, EC 2.1.1.222). Catalysed by 2-polyprenyl-6-hydroxyphenyl methylase / 3-demethylubiquinone-9 3-methyltransferase: ubiG (Ach5_33650).
6) 2-Polyprenyl-6-methoxyphenol => 2-Methoxy-6-all-trans-polyprenyl-1,4-benzoquinol. 2-Polyprenyl-6-methoxyphenol + Oxygen <=> 2-Methoxy-6-all-trans-polyprenyl-1,4-benzoquinol + H2O (R12658, EC 1.14.13.-). Catalysed by 2-octaprenyl-6-methoxyphenol hydroxylase: ubiH (Ach5_26380), ubiH (Ach5_17210).
7) 2-Methoxy-6-all-trans-polyprenyl-1,4-benzoquinol => 5-Methoxy-2-methyl-3-(all-trans-polyprenyl)benzene-1,4-diol. S-Adenosyl-L-methionine + 2-Methoxy-6-all-trans-polyprenyl-1,4-benzoquinol <=> S-Adenosyl-L-homocysteine + 5-Methoxy-2-methyl-3-(all-trans-polyprenyl)benzene-1,4-diol (R09737, EC 2.1.1.201). Catalysed by demethylmenaquinone methyltransferase / 2-methoxy-6-polyprenyl-1,4-benzoquinol methylase: ubiE (Ach5_02960).
8) 5-Methoxy-2-methyl-3-(all-trans-polyprenyl)benzene-1,4-diol => 3-Demethylubiquinol. 5-Methoxy-2-methyl-3-(all-trans-polyprenyl)benzene-1,4-diol + Reduced acceptor + Oxygen <=> 3-Demethylubiquinol + Acceptor + H2O (R12067, EC 1.14.99.60). Catalysed by 3-demethoxyubiquinol 3-hydroxylase: Ach5_07240.
9) 3-Demethylubiquinol => Ubiquinol. S-Adenosyl-L-methionine + 3-Demethylubiquinol <=> S-Adenosyl-L-homocysteine + Ubiquinol (R12657, EC 2.1.1.64). Catalysed by 2-polyprenyl-6-hydroxyphenyl methylase / 3-demethylubiquinone-9 3-methyltransferase: ubiG.

Further reactions
Chorismate <=> Isochorismate (R01717, EC 5.4.4.2). Catalysed by isochorismate synthase: entC (Ach5_41040).
Demethylmenaquinol => Menaquinol. Demethylmenaquinol + S-Adenosyl-L-methionine <=> Menaquinol + S-Adenosyl-L-homocysteine (R09736, EC 2.1.1.163). Catalysed by demethylmenaquinone methyltransferase / 2-methoxy-6-polyprenyl-1,4-benzoquinol methylase: ubiE.
Phylloquinone => Phylloquinol. Phylloquinone + NADH + H+ <=> Phylloquinol + NAD+ (R03816, EC 1.6.5.2). Catalysed by NAD(P)H dehydrogenase (quinone): wrbA (Ach5_16550), Ach5_46660.
Links 2-Polyprenyl-3-methyl-6-methoxy-1,4-benzoquinone and 2-Polyprenyl-3-methyl-5-hydroxy-6-methoxy-1,4-benzoquinone. 2-Polyprenyl-3-methyl-6-methoxy-1,4-benzoquinone + Reduced acceptor + Oxygen <=> 2-Polyprenyl-3-methyl-5-hydroxy-6-methoxy-1,4-benzoquinone + Acceptor + H2O (R08775, EC 1.14.13.-). Catalysed by 3-demethoxyubiquinol 3-hydroxylase: Ach5_07240.
Menaquinone => Menaquinol. Menaquinone + H+ + NADH <=> Menaquinol + NAD+ (R02964, EC 1.6.5.2). Catalysed by NAD(P)H dehydrogenase (quinone): wrbA, Ach5_46660.
2-Polyprenyl-6-methoxyphenol + Oxygen <=> 2-Polyprenyl-6-methoxy-1,4-benzoquinone + H2O (R08773, EC 1.14.13.-). Catalysed by 2-octaprenyl-6-methoxyphenol hydroxylase: ubiH.
2-Polyprenyl-6-methoxy-1,4-benzoquinone + S-Adenosyl-L-methionine <=> 2-Polyprenyl-3-methyl-6-methoxy-1,4-benzoquinone + S-Adenosyl-L-homocysteine (R08774). Catalysed by demethylmenaquinone methyltransferase / 2-methoxy-6-polyprenyl-1,4-benzoquinol methylase: ubiE.
